# GTP Degradation and Molybdenum Cofactor Biosynthesis (SMP0466186)

Organism: Yersinia pseudotuberculosis YPIII
Category: Metabolite Pathway / Metabolic
Propagated by homology from SMP0001902

## Summary
GTP, produced in the nucleotide de novo biosyntheis pathway, interacts with a water molecule through a GTP cyclohydrolase resulting in a formate, hydrogen ion and a 7,8-dihydroneopterin 3'-triphosphate. The latter compound interacts with a water molecule through a dihydroneopterin triphosphate pyrophosphohydrolase resulting in the release of a pyrophosphate, a hydrogen ion and a 7,8-dihydroneopterin 3'-phosphate. The latter compound interacts with water spontaneously resulting in the release of a phosphate and a 7,8 dihydroneopterin. The latter compound interacts with a dihydroneopterin aldolase resulting in the release of a glycolaldehyde and a 6-hydroxymethyl-7,8-dihydropterin. This compound then is then diphosphorylated by reacting with a ATP driven 6-hydroxymethyl-7,8-dihydropterin pyrophosphokinase resulting in the release of a hydrogen ion, an AMP and 6-hydroxymethyl-7,8-dihydropterin diphosphate. GTP interacts with a cyclic pyranopterin monophosphate synthase resulting in the release of a diphosphate and a cyclic pyranopterin phosphate. The latter compound interacts with a thiocarboxylated small subunit of molybdopterin synthase (a protein) and a water molecule through a molybdopterin synthase resulting in the release of 4 hydrogen ions, 2 small subunits of molybdopterin synthase and a molybdopterin. The molybdopterin interacts with an ATP and a hydrogen ion through a molybdopterin adenylyltransferase resulting in the release of a diphosphate and a molybdopterin adenine dinucleotide. The latter compound is then metabolized by a hydrogen ion and a molybdate through a molybdopterin molybdenumtransferase resulting in the release of an AMP, a water molecule and a molybdopterin cofactor. The molybdopterin cofactor can procede to the guanylyl molybdenum cofactor biosynthesis pathway or it can be metabolized into a cytidylyl molybdenum cofactor by interacting with a CTP and a hydrogen ion through a molybdenym cofactor cytidylyltransferase resulting in the release of a pyrophosphate and a cytidyllyl molybdenum cofactor